Methylglyoxal Metabolism in Parvimonas micra KCOM 1535 ChDC B708
Subsystem of EMBL GEMs Parvimonas micra KCOM 1535 ChDC B708, a genome-scale metabolic model of Parvimonas micra KCOM 1535 ChDC B708. It holds 3 reactions and 2 genes.
The model file names no subsystems; reactions are grouped by the subsystem or pathway that their identifiers have in BiGG, VMH, KEGG or MetaCyc, so a group may be only a fragment of its pathway.

1. Methylglyoxal synthase (MGSA), EC 4.2.3.3
   Dihydroxyacetone phosphate => Methylglyoxal + Phosphate  (cytosol)
   Genes: WP_041953204.1 (can also be spontaneous)

2. Lactoylglutathione lyase (LGTHL), EC 4.4.1.5
   Reduced glutathione + Methylglyoxal => (R)-S-Lactoylglutathione  (cytosol)

3. Hydroxyacylglutathione hydrolase (GLYOX), EC 3.1.2.6
   H2O + (R)-S-Lactoylglutathione => Reduced glutathione + H+ + D-Lactate  (cytosol)
   Genes: WP_029948988.1

Genes: WP_029948988.1, WP_041953204.1